A KEGG organism pathway
Organism: Euzebya pacifica (Prokaryotes > Bacteria > Actinomycetota > Euzebya) (part 4 of 8)
The steps and any description are KEGG's general ones. This genome's genes are matched to them by orthology.

## Reaction sequence 54
3) New starting compound: (2S)-2-Phospholactate <=> (2S)-Lactyl-2-diphospho-5'-guanosine. (2S)-2-Phospholactate + GTP <=> (2S)-Lactyl-2-diphospho-5'-guanosine + Diphosphate (R09397, EC 2.7.7.68). Catalysed by 2-phospho-L-lactate/phosphoenolpyruvate guanylyltransferase: DVS28_a3473.
4) (2S)-Lactyl-2-diphospho-5'-guanosine + 7,8-Didemethyl-8-hydroxy-5-deazariboflavin <=> Coenzyme F420-0. 7,8-Didemethyl-8-hydroxy-5-deazariboflavin + (2S)-Lactyl-2-diphospho-5'-guanosine <=> Coenzyme F420-0 + GMP (R09398, EC 2.7.8.28). Catalysed by LPPG:FO 2-phospho-L-lactate transferase: DVS28_a4425.
5) Coenzyme F420-0 <=> Coenzyme F420-1. Coenzyme F420-0 + GTP + L-Glutamate <=> Coenzyme F420-1 + GDP + Orthophosphate (R09399, EC 6.3.2.31). Catalysed by coenzyme F420-0:L-glutamate ligase / coenzyme F420-1:gamma-L-glutamate ligase: DVS28_a4423.
6) Coenzyme F420-1 <=> Coenzyme F420. Coenzyme F420-1 + GTP + L-Glutamate <=> Coenzyme F420 + GDP + Orthophosphate (R09400, EC 6.3.2.34). Catalysed by coenzyme F420-0:L-glutamate ligase / coenzyme F420-1:gamma-L-glutamate ligase: DVS28_a4423.

## Reaction sequence 55 (genes listed for only part of it)
1) Cob(II)yrinate a,c diamide <=> Adenosyl cobyrinate a,c diamide. 2 ATP + 2 Cob(II)yrinate a,c diamide + [Reduced NADPH---hemoprotein reductase] <=> 2 Triphosphate + 2 Adenosyl cobyrinate a,c diamide + [Oxidized NADPH---hemoprotein reductase] (R12184, EC 2.5.1.17). Catalysed by cob(I)alamin adenosyltransferase: DVS28_a2229; cob(I)alamin adenosyltransferase: DVS28_a4494.
2) Adenosyl cobyrinate a,c diamide <=> Adenosyl cobyrinate hexaamide. Adenosyl cobyrinate a,c diamide + 4 L-Glutamine + 4 ATP + 4 H2O <=> Adenosyl cobyrinate hexaamide + 4 L-Glutamate + 4 Orthophosphate + 4 ADP (R05225, EC 6.3.5.10). Catalysed by adenosylcobyric acid synthase: DVS28_a2365.
3) Adenosyl cobyrinate hexaamide <=> Adenosyl cobinamide. ATP + Adenosyl cobyrinate hexaamide + (R)-1-Aminopropan-2-ol <=> ADP + Orthophosphate + Adenosyl cobinamide (R07302, EC 6.3.1.10). Catalysed by adenosylcobinamide-phosphate synthase: DVS28_a2591.
4) Adenosyl cobinamide <=> Adenosyl cobinamide phosphate. Reaction R05221 or R06558. No gene is listed for this step.
* Alternative to steps 3-4: Adenosyl cobyrinate hexaamide <=> Adenosyl cobinamide phosphate. Adenosyl cobyrinate hexaamide + D-1-Aminopropan-2-ol O-phosphate + ATP <=> Adenosyl cobinamide phosphate + ADP + Orthophosphate (R06529, EC 6.3.1.10). Catalysed by adenosylcobinamide-phosphate synthase: DVS28_a2591.
5) Adenosyl cobinamide phosphate <=> Adenosine-GDP-cobinamide. Reaction R05222. No gene is listed for this step.
6) New starting compound: Dimethylbenzimidazole <=> N1-(5-Phospho-alpha-D-ribosyl)-5,6-dimethylbenzimidazole. Nicotinate D-ribonucleotide + Dimethylbenzimidazole <=> Nicotinate + N1-(5-Phospho-alpha-D-ribosyl)-5,6-dimethylbenzimidazole + H+ (R04148, EC 2.4.2.21). Catalysed by nicotinate-nucleotide--dimethylbenzimidazole phosphoribosyltransferase: DVS28_a2601.
7) N1-(5-Phospho-alpha-D-ribosyl)-5,6-dimethylbenzimidazole <=> alpha-Ribazole. Reaction R04594. No gene is listed for this step.
8) Adenosine-GDP-cobinamide + alpha-Ribazole <=> Cobamide coenzyme. Cobamide coenzyme + GMP <=> Adenosine-GDP-cobinamide + alpha-Ribazole (R05223, EC 2.7.8.26). Catalysed by adenosylcobinamide-GDP ribazoletransferase: DVS28_a3158, DVS28_a3159.

## Reaction sequence 56 (genes listed for only part of it)
1) GTP <=> Formamidopyrimidine nucleoside triphosphate. Reaction R00428 (DVS28_a0128, DVS28_a4111, DVS28_a0347), as in step 1 of reaction sequence 42.
2) Formamidopyrimidine nucleoside triphosphate <=> 2,5-Diaminopyrimidine nucleoside triphosphate. Reaction R05046 (DVS28_a0128, DVS28_a4111, DVS28_a0347), as in step 2 of reaction sequence 42.
3) 2,5-Diaminopyrimidine nucleoside triphosphate <=> 2,5-Diamino-6-(5'-triphosphoryl-3',4'-trihydroxy-2'-oxopentyl)-amino-4-oxopyrimidine. Reaction R05048 (DVS28_a0128, DVS28_a4111, DVS28_a0347), as in step 3 of reaction sequence 42.
4) 2,5-Diamino-6-(5'-triphosphoryl-3',4'-trihydroxy-2'-oxopentyl)-amino-4-oxopyrimidine <=> 7,8-Dihydroneopterin 3'-triphosphate. Reaction R04639 (DVS28_a0128, DVS28_a4111, DVS28_a0347), as in step 4 of reaction sequence 42.
5) 7,8-Dihydroneopterin 3'-triphosphate <=> 6-Carboxy-5,6,7,8-tetrahydropterin. Reaction R09959. No gene is listed for this step.
6) 6-Carboxy-5,6,7,8-tetrahydropterin <=> 7-Carboxy-7-carbaguanine. 6-Carboxy-5,6,7,8-tetrahydropterin <=> 7-Carboxy-7-carbaguanine + Ammonia (R10002, EC 4.3.99.3). Catalysed by 7-carboxy-7-deazaguanine synthase: DVS28_a0346.
7) 7-Carboxy-7-carbaguanine <=> 7-Cyano-7-carbaguanine. 2 ATP + Ammonia + 7-Carboxy-7-carbaguanine <=> 2 AMP + 2 Diphosphate + 7-Cyano-7-carbaguanine (R09978, EC 6.3.4.20). Catalysed by 7-cyano-7-deazaguanine synthase: DVS28_a0345.
8) 7-Cyano-7-carbaguanine <=> 7-Aminomethyl-7-carbaguanine. Reaction R07605. No gene is listed for this step.

## Reaction sequence 57 (genes listed for only part of it)
1) D-Glucose 1-phosphate <=> ADP-glucose. Reaction R00948 (DVS28_a2726), as in step 3 of reaction sequence 32.
2) ADP-glucose <=> Amylose. Reaction R02421. No gene is listed for this step.
3) Amylose <=> Starch. Reaction R02110 (DVS28_a2851, DVS28_a3696), as in step 5 of reaction sequence 32.
4) Starch <=> Maltodextrin. Starch + n H2O <=> (n+1) Maltodextrin (R11261, EC 3.2.1.68). Catalysed by isoamylase: DVS28_a2335, DVS28_a2339.
5) Maltodextrin <=> 1-alpha-D-[(1->4)-alpha-D-Glucosyl](n-1)-alpha-D-glucopyranoside (R01824, EC 5.4.99.15). Catalysed by (1->4)-alpha-D-glucan 1-alpha-D-glucosylmutase: DVS28_a2336, DVS28_a2340.
6) 1-alpha-D-[(1->4)-alpha-D-Glucosyl](n-1)-alpha-D-glucopyranoside <=> alpha,alpha-Trehalose. 1-alpha-D-[(1->4)-alpha-D-Glucosyl](n-1)-alpha-D-glucopyranoside + H2O <=> alpha,alpha-Trehalose + Maltodextrin (R11256, EC 3.2.1.141). Catalysed by maltooligosyltrehalose trehalohydrolase: DVS28_a2337.

## Reaction sequence 58 (genes listed for only part of it)
1) UDP <=> dUDP. Reaction R02018 (DVS28_a3305, DVS28_b0558), as in step 7 of reaction sequence 46.
2) dUDP <=> dUTP. Reaction R02331 (DVS28_a1507), as in step 8 of reaction sequence 46.
3) dUTP <=> dUMP. dUTP + H2O <=> dUMP + Diphosphate (R02100, EC 3.6.1.23). Catalysed by dUTP diphosphatase: DVS28_a2095, DVS28_b0050.
4) dUMP <=> dTMP. Reaction R02101 or R06613. No gene is listed for this step.
5) dTMP <=> dTDP. ATP + dTMP <=> ADP + dTDP (R02094, EC 2.7.4.9). Catalysed by dTMP kinase: DVS28_a4362.
6) dTDP <=> dTTP. ATP + dTDP <=> ADP + dTTP (R02093, EC 2.7.4.6). Catalysed by nucleoside-diphosphate kinase: DVS28_a1507.

## Reaction sequence 59 (genes listed for only part of it)
1) L-Tryptophan <=> L-Formylkynurenine. L-Tryptophan + Oxygen <=> L-Formylkynurenine (R00678, EC 1.13.11.11, 1.13.11.52). Catalysed by tryptophan 2,3-dioxygenase: DVS28_a1422; indoleamine 2,3-dioxygenase: DVS28_a0378.
2) L-Formylkynurenine <=> L-Kynurenine. Reaction R01959. No gene is listed for this step.
3) L-Kynurenine <=> 3-Hydroxy-L-kynurenine. Reaction R01960. No gene is listed for this step.
4) 3-Hydroxy-L-kynurenine <=> 3-Hydroxyanthranilate. 3-Hydroxy-L-kynurenine + H2O <=> 3-Hydroxyanthranilate + L-Alanine (R02668, EC 3.7.1.3). Catalysed by kynureninase: DVS28_a3869.
5) 3-Hydroxyanthranilate <=> 2-Amino-3-carboxymuconate semialdehyde. Reaction R02665. No gene is listed for this step.
6) 2-Amino-3-carboxymuconate semialdehyde <=> Quinolinate. Quinolinate + H2O <=> 2-Amino-3-carboxymuconate semialdehyde (R04293). Non-enzymatic.
7) Quinolinate <=> Nicotinate D-ribonucleotide. Reaction R03348 (DVS28_a4100), as in step 3 of reaction sequence 21.
8) Nicotinate D-ribonucleotide <=> Deamino-NAD+. Reaction R03005 (DVS28_a1590, DVS28_a1903), as in step 4 of reaction sequence 21.
9) Deamino-NAD+ <=> NAD+. Reaction R00257 (DVS28_a4134, DVS28_b0373), as in step 5 of reaction sequence 21.

## Reaction sequence 60 (genes listed for only part of it)
1) Sulfur-carrier protein <=> Adenylyl-[sulfur-carrier protein]. Reaction R07459. No gene is listed for this step.
2) Adenylyl-[sulfur-carrier protein] <=> Thiocarboxy-[sulfur-carrier protein]. Reaction R07461. No gene is listed for this step.
3) New starting compound: Glycine <=> Iminoglycine. Glycine + Oxygen <=> Iminoglycine + Hydrogen peroxide (R07463, EC 1.4.3.19). Catalysed by glycine oxidase: DVS28_a2788.
4) 1-Deoxy-D-xylulose 5-phosphate + Iminoglycine + Thiocarboxy-[sulfur-carrier protein] <=> 2-[(2R,5Z)-2-Carboxy-4-methylthiazol-5(2H)-ylidene]ethyl phosphate. 1-Deoxy-D-xylulose 5-phosphate + Iminoglycine + Thiocarboxy-[sulfur-carrier protein] <=> 2-[(2R,5Z)-2-Carboxy-4-methylthiazol-5(2H)-ylidene]ethyl phosphate + Sulfur-carrier protein + 2 H2O (R10247, EC 2.8.1.10). Catalysed by thiazole synthase: DVS28_a2786.
5) 2-[(2R,5Z)-2-Carboxy-4-methylthiazol-5(2H)-ylidene]ethyl phosphate <=> 2-(2-Carboxy-4-methylthiazol-5-yl)ethyl phosphate. Reaction R09977. No gene is listed for this step.
6) New starting compound: Aminoimidazole ribotide <=> 4-Amino-2-methyl-5-(phosphooxymethyl)pyrimidine. Reaction R03472. No gene is listed for this step.
7) 4-Amino-2-methyl-5-(phosphooxymethyl)pyrimidine <=> 4-Amino-5-hydroxymethyl-2-methylpyrimidine diphosphate. ATP + 4-Amino-2-methyl-5-(phosphooxymethyl)pyrimidine <=> ADP + 4-Amino-5-hydroxymethyl-2-methylpyrimidine diphosphate (R04509, EC 2.7.4.7). Catalysed by hydroxymethylpyrimidine/phosphomethylpyrimidine kinase: DVS28_a3462.
8) 4-Amino-5-hydroxymethyl-2-methylpyrimidine diphosphate + 2-(2-Carboxy-4-methylthiazol-5-yl)ethyl phosphate <=> Thiamin monophosphate. 4-Amino-5-hydroxymethyl-2-methylpyrimidine diphosphate + 2-(2-Carboxy-4-methylthiazol-5-yl)ethyl phosphate <=> Thiamin monophosphate + Diphosphate + CO2 (R10712, EC 2.5.1.3). Catalysed by thiamine-phosphate pyrophosphorylase: DVS28_a2784.
9) Thiamin monophosphate <=> Thiamin diphosphate. ATP + Thiamin monophosphate <=> ADP + Thiamin diphosphate (R00617, EC 2.7.4.16). Catalysed by thiamine-monophosphate kinase: DVS28_a3466.

## Reaction sequence 61 (genes listed for only part of it)
1) L-Tyrosine <=> 3-(4-Hydroxyphenyl)pyruvate. L-Tyrosine + 2-Oxoglutarate <=> 3-(4-Hydroxyphenyl)pyruvate + L-Glutamate (R00734, EC 2.6.1.1, 2.6.1.9). Catalysed by aspartate aminotransferase: DVS28_a1411; histidinol-phosphate aminotransferase: DVS28_a2873.
2) 3-(4-Hydroxyphenyl)pyruvate <=> Homogentisate. 3-(4-Hydroxyphenyl)pyruvate + Oxygen <=> Homogentisate + CO2 (R02521, EC 1.13.11.27). Catalysed by 4-hydroxyphenylpyruvate dioxygenase: DVS28_a3811.
3) Homogentisate <=> 4-Maleylacetoacetate. Homogentisate + Oxygen <=> 4-Maleylacetoacetate (R02519, EC 1.13.11.5). Catalysed by homogentisate 1,2-dioxygenase: DVS28_a4402.
4) 4-Maleylacetoacetate <=> 4-Fumarylacetoacetate. Reaction R03181. No gene is listed for this step.
5) 4-Fumarylacetoacetate <=> Acetoacetate + Fumarate. Acetoacetate + Fumarate <=> 4-Fumarylacetoacetate + H2O (R01364, EC 3.7.1.2). Catalysed by fumarylacetoacetase: DVS28_a0799.

## Reaction sequence 62 (genes listed for only part of it)
1) Xanthine <=> Urate. Reaction R02103 or R02107. No gene is listed for this step.
2) Urate <=> 5-Hydroxyisourate. Urate + Oxygen + H2O <=> 5-Hydroxyisourate + Hydrogen peroxide (R02106, EC 1.7.3.3). Catalysed by urate oxidase: DVS28_a3619.
3) 5-Hydroxyisourate <=> 5-Hydroxy-2-oxo-4-ureido-2,5-dihydro-1H-imidazole-5-carboxylate. 5-Hydroxyisourate + H2O <=> 5-Hydroxy-2-oxo-4-ureido-2,5-dihydro-1H-imidazole-5-carboxylate (R06601, EC 3.5.2.17). Catalysed by 5-hydroxyisourate hydrolase: DVS28_a3620.
4) 5-Hydroxy-2-oxo-4-ureido-2,5-dihydro-1H-imidazole-5-carboxylate <=> (S)-Allantoin. Reaction R06604. No gene is listed for this step.
5) (S)-Allantoin <=> Allantoate. (S)-Allantoin + H2O <=> Allantoate (R02425, EC 3.5.2.5). Catalysed by allantoinase: DVS28_a3622.
6) Allantoate <=> Urea. Allantoate + H2O <=> (S)-Ureidoglycolate + Urea (R02422, EC 3.5.3.4). Catalysed by allantoicase: DVS28_a3621.

## Reaction sequence 63 (genes listed for only part of it)
1) Acetyl-CoA <=> Malonyl-CoA. ATP + Acetyl-CoA + HCO3- <=> ADP + Orthophosphate + Malonyl-CoA (R00742, EC 6.4.1.2). Catalysed by acetyl-CoA/propionyl-CoA/long-chain acyl-CoA carboxylase, biotin carboxylase, biotin carboxyl carrier protein: DVS28_a0908, DVS28_a4267.
2) Malonyl-CoA <=> Malonyl-[acyl-carrier protein]. Malonyl-CoA + Acyl-carrier protein <=> CoA + Malonyl-[acyl-carrier protein] (R01626, EC 2.3.1.39). Catalysed by [acyl-carrier-protein] S-malonyltransferase: DVS28_a2968.
3) From the substrate of step 1: Acetyl-CoA <=> Acetyl-[acyl-carrier protein]. Reaction R01624. No gene is listed for this step.
4) Acetyl-[acyl-carrier protein] + Malonyl-[acyl-carrier protein] <=> Acetoacetyl-[acp]. Acetyl-[acyl-carrier protein] + Malonyl-[acyl-carrier protein] <=> Acetoacetyl-[acp] + CO2 + Acyl-carrier protein (R04355, EC 2.3.1.179). Catalysed by 3-oxoacyl-[acyl-carrier-protein] synthase II: DVS28_a2971.
* Alternative to steps 3-4: Acetyl-CoA + Malonyl-[acyl-carrier protein] <=> Acetoacetyl-[acp]. Acetyl-CoA + Malonyl-[acyl-carrier protein] <=> Acetoacetyl-[acp] + CoA + CO2 (R10707, EC 2.3.1.180). Catalysed by 3-oxoacyl-[acyl-carrier-protein] synthase III: DVS28_a2636.

## Reaction sequence 64 (genes listed for only part of it)
1) GTP <=> (8S)-3',8-Cyclo-7,8-dihydroguanosine 5'-triphosphate. GTP + S-Adenosyl-L-methionine + Reduced acceptor <=> (8S)-3',8-Cyclo-7,8-dihydroguanosine 5'-triphosphate + 5'-Deoxyadenosine + L-Methionine + Acceptor (R09394, EC 4.1.99.22). Catalysed by GTP 3',8-cyclase: DVS28_a2385.
2) (8S)-3',8-Cyclo-7,8-dihydroguanosine 5'-triphosphate <=> Precursor Z. (8S)-3',8-Cyclo-7,8-dihydroguanosine 5'-triphosphate + H2O <=> Precursor Z + Diphosphate (R11372, EC 4.6.1.17). Catalysed by cyclic pyranopterin monophosphate synthase: DVS28_a3988.
3) Precursor Z <=> Molybdopterin. Precursor Z + 2 Thiocarboxy-[sulfur-carrier protein] <=> Molybdopterin + 2 Sulfur-carrier protein (R09395, EC 2.8.1.12). Catalysed by molybdopterin synthase catalytic subunit: DVS28_a1289.
4) Molybdopterin <=> Adenylated molybdopterin. Reaction R09726. No gene is listed for this step.
5) Adenylated molybdopterin <=> Molybdoenzyme molybdenum cofactor. Adenylated molybdopterin + Molybdate <=> Molybdoenzyme molybdenum cofactor + AMP + H2O (R09735, EC 2.10.1.1). Catalysed by molybdopterin molybdotransferase: DVS28_a3989.

## Reaction sequence 65 (genes listed for only part of it)
1) AMP <=> IMP. Reaction R00181. No gene is listed for this step.
2) IMP <=> Inosine. IMP + H2O <=> Inosine + Orthophosphate (R01126, EC 3.1.3.5). Catalysed by 5'/3'-nucleotidase: DVS28_a3299; 5'-nucleotidase / UDP-sugar diphosphatase: DVS28_a2232.
3) From the substrate of step 1: AMP <=> Adenosine. AMP + H2O <=> Adenosine + Orthophosphate (R00183, EC 3.1.3.5). Catalysed by 5'/3'-nucleotidase: DVS28_a3299; 5'-nucleotidase / UDP-sugar diphosphatase: DVS28_a2232.
4) Adenosine <=> Inosine. Adenosine + H2O <=> Inosine + Ammonia (R01560, EC 3.5.4.4). Catalysed by adenosine deaminase: DVS28_a3237; purine-nucleoside/S-methyl-5'-thioadenosine phosphorylase / adenosine deaminase: DVS28_a2947.
5) Inosine <=> Hypoxanthine. Inosine + Orthophosphate <=> Hypoxanthine + alpha-D-Ribose 1-phosphate (R01863, EC 2.4.2.1). Catalysed by purine-nucleoside phosphorylase: DVS28_a0992; purine-nucleoside/S-methyl-5'-thioadenosine phosphorylase / adenosine deaminase: DVS28_a2947.
6) Hypoxanthine <=> Xanthine. Reaction R01768 or R01769. No gene is listed for this step.
7) Xanthine <=> Urate. Reaction R02103 or R02107. No gene is listed for this step.

## Reaction sequence 66 (genes listed for only part of it)
1) L-Glutamate + L-Cysteine <=> gamma-L-Glutamyl-L-cysteine. ATP + L-Glutamate + L-Cysteine <=> ADP + Orthophosphate + gamma-L-Glutamyl-L-cysteine (R00894, EC 6.3.2.2). Catalysed by glutamate---cysteine ligase: DVS28_a3887, DVS28_a3890; glutamate---cysteine ligase / carboxylate-amine ligase: DVS28_a4358.
2) New starting compound: L-Histidine <=> Hercynine. L-Histidine + 3 S-Adenosyl-L-methionine + H+ <=> Hercynine + 3 S-Adenosyl-L-homocysteine (R01169, EC 2.1.1.44). Catalysed by L-histidine Nalpha-methyltransferase: DVS28_a3893.
3) gamma-L-Glutamyl-L-cysteine + Hercynine <=> gamma-L-Glutamyl-S-(hercyn-2-yl)-L-cysteine S-oxide. Hercynine + gamma-L-Glutamyl-L-cysteine + Oxygen <=> gamma-L-Glutamyl-S-(hercyn-2-yl)-L-cysteine S-oxide + H2O (R11013, EC 1.14.99.50). Catalysed by gamma-glutamyl hercynylcysteine S-oxide synthase: DVS28_a3891.
4) gamma-L-Glutamyl-S-(hercyn-2-yl)-L-cysteine S-oxide <=> S-(Hercyn-2-yl)-L-cysteine S-oxide. gamma-L-Glutamyl-S-(hercyn-2-yl)-L-cysteine S-oxide + H2O <=> S-(Hercyn-2-yl)-L-cysteine S-oxide + L-Glutamate (R11021, EC 3.5.1.118). Catalysed by gamma-glutamyl hercynylcysteine S-oxide hydrolase: DVS28_a3892.
5) S-(Hercyn-2-yl)-L-cysteine S-oxide <=> Ergothioneine. Reaction R11023. No gene is listed for this step.

## Reaction sequence 67
1) Chorismate <=> Prephenate (R01715, EC 5.4.99.5). Catalysed by chorismate mutase: DVS28_a1890.
2) Prephenate <=> Phenylpyruvate. Prephenate <=> Phenylpyruvate + H2O + CO2 (R01373, EC 4.2.1.51). Catalysed by prephenate dehydratase: DVS28_a0521.
3) Phenylpyruvate <=> L-Phenylalanine. L-Phenylalanine + 2-Oxoglutarate <=> Phenylpyruvate + L-Glutamate (R00694, EC 2.6.1.1, 2.6.1.9). Catalysed by aspartate aminotransferase: DVS28_a1411; histidinol-phosphate aminotransferase: DVS28_a2873.

## Reaction sequence 68 (genes listed for only part of it)
1) Tetrahydrofolate <=> 5,10-Methylenetetrahydrofolate. Reaction R00945 (DVS28_a0624, DVS28_a3767), as in step 1 of reaction sequence 50.
2) 5,10-Methylenetetrahydrofolate <=> 5,10-Methenyltetrahydrofolate. 5,10-Methylenetetrahydrofolate + NADP+ <=> 5,10-Methenyltetrahydrofolate + NADPH (R01220, EC 1.5.1.5). Catalysed by methylenetetrahydrofolate dehydrogenase (NADP+) / methenyltetrahydrofolate cyclohydrolase: DVS28_a0841.
3) 5,10-Methenyltetrahydrofolate <=> 10-Formyltetrahydrofolate. 5,10-Methenyltetrahydrofolate + H2O <=> 10-Formyltetrahydrofolate + H+ (R01655, EC 3.5.4.9). Catalysed by methylenetetrahydrofolate dehydrogenase (NADP+) / methenyltetrahydrofolate cyclohydrolase: DVS28_a0841.
4) 10-Formyltetrahydrofolate <=> Tetrahydrofolate. Reaction R00943. No gene is listed for this step.

## Reaction sequence 69 (genes listed for only part of it)
1) L-Histidine <=> Urocanate. L-Histidine <=> Urocanate + Ammonia (R01168, EC 4.3.1.3). Catalysed by histidine ammonia-lyase: DVS28_a4172.
2) Urocanate <=> 4-Imidazolone-5-propanoate. 4-Imidazolone-5-propanoate <=> Urocanate + H2O (R02914, EC 4.2.1.49). Catalysed by urocanate hydratase: DVS28_a4171.
3) 4-Imidazolone-5-propanoate <=> N-Formimino-L-glutamate. 4-Imidazolone-5-propanoate + H2O <=> N-Formimino-L-glutamate (R02288, EC 3.5.2.7). Catalysed by imidazolonepropionase: DVS28_a4167.
4) N-Formimino-L-glutamate <=> N-Formyl-L-glutamate. Reaction R02286. No gene is listed for this step.
5) N-Formyl-L-glutamate <=> L-Glutamate. Reaction R00525. No gene is listed for this step.

## Reaction sequence 70 (genes listed for only part of it)
1) Pyruvate <=> (R)-2-Methylmalate. Reaction R07399. No gene is listed for this step.
2) (R)-2-Methylmalate <=> 2-Methylmaleate. (R)-2-Methylmalate <=> 2-Methylmaleate + H2O (R03896, EC 4.2.1.35). Catalysed by 3-isopropylmalate/(R)-2-methylmalate dehydratase large subunit: DVS28_a3520; 3-isopropylmalate/(R)-2-methylmalate dehydratase small subunit: DVS28_a3519.
3) 2-Methylmaleate <=> D-erythro-3-Methylmalate. 2-Methylmaleate + H2O <=> D-erythro-3-Methylmalate (R03898, EC 4.2.1.35). Catalysed by 3-isopropylmalate/(R)-2-methylmalate dehydratase large subunit: DVS28_a3520; 3-isopropylmalate/(R)-2-methylmalate dehydratase small subunit: DVS28_a3519.
4) D-erythro-3-Methylmalate <=> 2-Oxobutanoate. 2-Oxobutanoate + CO2 + NADH + H+ <=> D-erythro-3-Methylmalate + NAD+ (R00994, EC 1.1.1.85). Catalysed by 3-isopropylmalate dehydrogenase: DVS28_a3496, DVS28_a4898.

## Reaction sequence 71 (genes listed for only part of it)
1) Catechol <=> cis,cis-Muconate. Catechol + Oxygen <=> cis,cis-Muconate (R00817, EC 1.13.11.1). Catalysed by catechol 1,2-dioxygenase: DVS28_a4340.
2) cis,cis-Muconate <=> (S)-5-Oxo-2,5-dihydrofuran-2-acetate (R06989, EC 5.5.1.1). Catalysed by muconate cycloisomerase: DVS28_a4342.
3) (S)-5-Oxo-2,5-dihydrofuran-2-acetate <=> 2-Oxo-2,3-dihydrofuran-5-acetate. Reaction R06990. No gene is listed for this step.
4) 2-Oxo-2,3-dihydrofuran-5-acetate <=> 3-Oxoadipate. 2-Oxo-2,3-dihydrofuran-5-acetate + H2O <=> 3-Oxoadipate (R02991, EC 3.1.1.24). Catalysed by 3-oxoadipate enol-lactonase: DVS28_a3792.

## Reaction sequence 72 (genes listed for only part of it)
1) Betaine <=> N,N-Dimethylglycine. Reaction R13016. No gene is listed for this step.
2) N,N-Dimethylglycine <=> Sarcosine. Reaction R01564 or R01565 or R13028. No gene is listed for this step.
3) Sarcosine <=> Glycine. Sarcosine + H2O + Oxygen <=> Glycine + Formaldehyde + Hydrogen peroxide (R00610, EC 1.5.3.1). Catalysed by sarcosine oxidase: DVS28_a4329.
4) Glycine <=> L-Serine. Reaction R00945 (DVS28_a0624, DVS28_a3767), as in step 1 of reaction sequence 50.
5) L-Serine <=> Pyruvate. L-Serine <=> Pyruvate + Ammonia (R00220, EC 4.3.1.17, 4.3.1.19). Catalysed by L-serine dehydratase: DVS28_a4928; threonine dehydratase: DVS28_a3012, DVS28_a3925, DVS28_a4737.

## Reaction sequence 73 (genes listed for only part of it)
1) L-Ornithine <=> L-Glutamate 5-semialdehyde. L-Ornithine + 2-Oxoglutarate <=> L-Glutamate 5-semialdehyde + L-Glutamate (R00667, EC 2.6.1.13). Catalysed by ornithine--oxo-acid transaminase: DVS28_a2779.
2) L-Glutamate 5-semialdehyde <=> (S)-1-Pyrroline-5-carboxylate. L-Glutamate 5-semialdehyde <=> (S)-1-Pyrroline-5-carboxylate + H2O (R03314). Non-enzymatic.
3) (S)-1-Pyrroline-5-carboxylate <=> L-Proline. L-Proline + NAD+ <=> (S)-1-Pyrroline-5-carboxylate + NADH + H+ (R01248, EC 1.5.1.2). Catalysed by pyrroline-5-carboxylate reductase: DVS28_a4774. Alternatively: Reaction R01251 (DVS28_a4774), as in step 4 of reaction sequence 36.
4) L-Proline <=> (S)-1-Pyrroline-5-carboxylate. Reaction R01253. No gene is listed for this step.

## Reaction sequence 74 (genes listed for only part of it)
1) 5-(2-Hydroxyethyl)-4-methylthiazole <=> 4-Methyl-5-(2-phosphooxyethyl)thiazole. Reaction R04448. No gene is listed for this step.
2) New starting compound: 4-Amino-5-hydroxymethyl-2-methylpyrimidine <=> 4-Amino-2-methyl-5-(phosphooxymethyl)pyrimidine. ATP + 4-Amino-5-hydroxymethyl-2-methylpyrimidine <=> ADP + 4-Amino-2-methyl-5-(phosphooxymethyl)pyrimidine (R03471, EC 2.7.1.49). Catalysed by hydroxymethylpyrimidine/phosphomethylpyrimidine kinase: DVS28_a3462.
3) 4-Amino-2-methyl-5-(phosphooxymethyl)pyrimidine <=> 4-Amino-5-hydroxymethyl-2-methylpyrimidine diphosphate. Reaction R04509 (DVS28_a3462), as in step 7 of reaction sequence 60.
4) 4-Amino-5-hydroxymethyl-2-methylpyrimidine diphosphate + 4-Methyl-5-(2-phosphooxyethyl)thiazole <=> Thiamin monophosphate. 4-Amino-5-hydroxymethyl-2-methylpyrimidine diphosphate + 4-Methyl-5-(2-phosphooxyethyl)thiazole <=> Diphosphate + Thiamin monophosphate (R03223, EC 2.5.1.3). Catalysed by thiamine-phosphate pyrophosphorylase: DVS28_a2784.

## Reaction sequence 75 (genes listed for only part of it)
1) UDP-N-acetyl-alpha-D-glucosamine <=> UDP-N-acetyl-2-amino-2-deoxy-D-glucuronate. UDP-N-acetyl-alpha-D-glucosamine + 2 NAD+ + H2O <=> UDP-N-acetyl-2-amino-2-deoxy-D-glucuronate + 2 NADH + 2 H+ (R00421, EC 1.1.1.136). Catalysed by UDP-N-acetyl-D-glucosamine dehydrogenase: DVS28_a1738.
2) UDP-N-acetyl-2-amino-2-deoxy-D-glucuronate <=> UDP-2-acetamido-2-deoxy-alpha-D-ribo-hex-3-uluronate. Reaction R10140. No gene is listed for this step.
3) UDP-2-acetamido-2-deoxy-alpha-D-ribo-hex-3-uluronate <=> UDP-2-acetamido-3-amino-2,3-dideoxy-alpha-D-glucuronate. Reaction R10141. No gene is listed for this step.
4) UDP-2-acetamido-3-amino-2,3-dideoxy-alpha-D-glucuronate <=> UDP-2,3-diacetamido-2,3-dideoxy-alpha-D-glucuronate. Acetyl-CoA + UDP-2-acetamido-3-amino-2,3-dideoxy-alpha-D-glucuronate <=> CoA + UDP-2,3-diacetamido-2,3-dideoxy-alpha-D-glucuronate (R10100, EC 2.3.1.201). Catalysed by UDP-2-acetamido-3-amino-2,3-dideoxy-glucuronate N-acetyltransferase: DVS28_a4675.
5) UDP-2,3-diacetamido-2,3-dideoxy-alpha-D-glucuronate <=> UDP-2,3-diacetamido-2,3-dideoxy-alpha-D-mannuronate (R09600, EC 5.1.3.23). Catalysed by UDP-GlcNAc3NAcA epimerase: DVS28_a1719.

## Reaction sequence 76 (genes listed for only part of it)
1) Putrescine <=> N-Acetylputrescine. Reaction R01156. No gene is listed for this step.
2) N-Acetylputrescine <=> N4-Acetylaminobutanal. N-Acetylputrescine + H2O + Oxygen <=> N4-Acetylaminobutanal + Ammonia + Hydrogen peroxide (R04025, EC 1.4.3.4). Catalysed by monoamine oxidase: DVS28_a5039.
3) N4-Acetylaminobutanal <=> 4-Acetamidobutanoate. N4-Acetylaminobutanal + NAD+ + H2O <=> 4-Acetamidobutanoate + NADH + H+ (R05050, EC 1.2.1.3). Catalysed by aldehyde dehydrogenase (NAD+): DVS28_a3088, DVS28_a4699.
4) 4-Acetamidobutanoate <=> 4-Aminobutanoate. Reaction R01987. No gene is listed for this step.

## Reaction sequence 77
1) Starch <=> D-Glucose 1-phosphate. Starch + Orthophosphate <=> Amylose + D-Glucose 1-phosphate (R02111, EC 2.4.1.1). Catalysed by glycogen phosphorylase: DVS28_a2848.
2) D-Glucose 1-phosphate <=> D-Glucose 6-phosphate (R08639, EC 5.4.2.2). Catalysed by phosphoglucomutase: DVS28_a1478.

## Reaction sequence 78 (genes listed for only part of it)
1) GMP <=> Guanosine. GMP + H2O <=> Guanosine + Orthophosphate (R01227, EC 3.1.3.5). Catalysed by 5'/3'-nucleotidase: DVS28_a3299; 5'-nucleotidase / UDP-sugar diphosphatase: DVS28_a2232.
2) Guanosine <=> Guanine. Guanosine + Orthophosphate <=> Guanine + alpha-D-Ribose 1-phosphate (R02147, EC 2.4.2.1). Catalysed by purine-nucleoside phosphorylase: DVS28_a0992; purine-nucleoside/S-methyl-5'-thioadenosine phosphorylase / adenosine deaminase: DVS28_a2947.
3) Guanine <=> Xanthine. Reaction R01676. No gene is listed for this step.
4) Xanthine <=> Urate. Reaction R02103 or R02107. No gene is listed for this step.

## Reaction sequence 79 (genes listed for only part of it)
1) Lycopene <=> gamma-Carotene (R05341, EC 5.5.1.19). Catalysed by lycopene beta-cyclase: DVS28_a4851.
2) gamma-Carotene <=> beta-Carotene (R03824, EC 5.5.1.19). Catalysed by lycopene beta-cyclase: DVS28_a4851.
3) beta-Carotene => beta-Cryptoxanthin. Reaction R07558. No gene is listed for this step.
4) beta-Cryptoxanthin => Zeaxanthin. Reaction R07559. No gene is listed for this step.

## Further reactions
* Acetoacetyl-[acp] <=> (3R)-3-Hydroxybutanoyl-[acyl-carrier protein]. (3R)-3-Hydroxybutanoyl-[acyl-carrier protein] + NADP+ <=> Acetoacetyl-[acp] + NADPH + H+ (R04533, EC 1.1.1.100). Catalysed by 3-oxoacyl-[acyl-carrier protein] reductase: DVS28_a0634, DVS28_a1374, DVS28_a2000, DVS28_a2015, DVS28_a2967, DVS28_a3803, DVS28_a4905.
* Butyryl-[acp] + Malonyl-[acyl-carrier protein] <=> 3-Oxohexanoyl-[acp]. Butyryl-[acp] + Malonyl-[acyl-carrier protein] <=> 3-Oxohexanoyl-[acp] + CO2 + Acyl-carrier protein (R04952, EC 2.3.1.179). Catalysed by 3-oxoacyl-[acyl-carrier-protein] synthase II: DVS28_a2971.
* 3-Oxohexanoyl-[acp] <=> (3R)-3-Hydroxyhexanoyl-[acyl-carrier protein]. (3R)-3-Hydroxyhexanoyl-[acyl-carrier protein] + NADP+ <=> 3-Oxohexanoyl-[acp] + NADPH + H+ (R04953, EC 1.1.1.100). Catalysed by 3-oxoacyl-[acyl-carrier protein] reductase: DVS28_a0634, DVS28_a1374, DVS28_a2000, DVS28_a2015, DVS28_a2967, DVS28_a3803, DVS28_a4905.
* Hexanoyl-[acp] + Malonyl-[acyl-carrier protein] <=> 3-Oxooctanoyl-[acp]. Hexanoyl-[acp] + Malonyl-[acyl-carrier protein] <=> 3-Oxooctanoyl-[acp] + CO2 + Acyl-carrier protein (R04957, EC 2.3.1.179). Catalysed by 3-oxoacyl-[acyl-carrier-protein] synthase II: DVS28_a2971.
* 3-Oxooctanoyl-[acp] <=> (3R)-3-Hydroxyoctanoyl-[acyl-carrier protein]. (3R)-3-Hydroxyoctanoyl-[acyl-carrier protein] + NADP+ <=> 3-Oxooctanoyl-[acp] + NADPH + H+ (R04536, EC 1.1.1.100). Catalysed by 3-oxoacyl-[acyl-carrier protein] reductase: DVS28_a0634, DVS28_a1374, DVS28_a2000, DVS28_a2015, DVS28_a2967, DVS28_a3803, DVS28_a4905.
* Octanoyl-[acp] + Malonyl-[acyl-carrier protein] <=> 3-Oxodecanoyl-[acp]. Octanoyl-[acp] + Malonyl-[acyl-carrier protein] <=> 3-Oxodecanoyl-[acp] + CO2 + Acyl-carrier protein (R04960, EC 2.3.1.179). Catalysed by 3-oxoacyl-[acyl-carrier-protein] synthase II: DVS28_a2971.
* 3-Oxodecanoyl-[acp] <=> (3R)-3-Hydroxydecanoyl-[acyl-carrier protein]. (3R)-3-Hydroxydecanoyl-[acyl-carrier protein] + NADP+ <=> 3-Oxodecanoyl-[acp] + NADPH (R04534, EC 1.1.1.100). Catalysed by 3-oxoacyl-[acyl-carrier protein] reductase: DVS28_a0634, DVS28_a1374, DVS28_a2000, DVS28_a2015, DVS28_a2967, DVS28_a3803, DVS28_a4905.
* Decanoyl-[acp] + Malonyl-[acyl-carrier protein] <=> 3-Oxododecanoyl-[acp]. Decanoyl-[acp] + Malonyl-[acyl-carrier protein] <=> 3-Oxododecanoyl-[acp] + CO2 + Acyl-carrier protein (R04963, EC 2.3.1.179). Catalysed by 3-oxoacyl-[acyl-carrier-protein] synthase II: DVS28_a2971.
* 3-Oxododecanoyl-[acp] <=> (3R)-3-Hydroxydodecanoyl-[acyl-carrier protein]. (3R)-3-Hydroxydodecanoyl-[acyl-carrier protein] + NADP+ <=> 3-Oxododecanoyl-[acp] + NADPH + H+ (R04964, EC 1.1.1.100). Catalysed by 3-oxoacyl-[acyl-carrier protein] reductase: DVS28_a0634, DVS28_a1374, DVS28_a2000, DVS28_a2015, DVS28_a2967, DVS28_a3803, DVS28_a4905.
* Dodecanoyl-[acyl-carrier protein] + Malonyl-[acyl-carrier protein] <=> 3-Oxotetradecanoyl-[acp]. Dodecanoyl-[acyl-carrier protein] + Malonyl-[acyl-carrier protein] <=> 3-Oxotetradecanoyl-[acp] + CO2 + Acyl-carrier protein (R04726, EC 2.3.1.179). Catalysed by 3-oxoacyl-[acyl-carrier-protein] synthase II: DVS28_a2971.
* 3-Oxotetradecanoyl-[acp] <=> (3R)-3-Hydroxytetradecanoyl-[acyl-carrier protein]. (3R)-3-Hydroxytetradecanoyl-[acyl-carrier protein] + NADP+ <=> 3-Oxotetradecanoyl-[acp] + NADPH + H+ (R04566, EC 1.1.1.100). Catalysed by 3-oxoacyl-[acyl-carrier protein] reductase: DVS28_a0634, DVS28_a1374, DVS28_a2000, DVS28_a2015, DVS28_a2967, DVS28_a3803, DVS28_a4905.

Name of this pathway: Metabolic pathways - Euzebya pacifica
KEGG pathway euz01100
